One subsystem of AGORA2 Escherichia coli O104 H4 str Ec11 4988, a genome-scale metabolic model of Escherichia coli O104 H4 str Ec11 4988, version 2.01: 21 reactions and 20 genes.

reaction | equation | compartment | EC | gene rule | PMID
acetyl-CoA C-acyltransferase (butanoyl-CoA) (r) | Acetyl-CoA + Butanoyl-CoA <=> 3-Oxohexanoyl-CoA + CoA | cytosol | 2.3.1.16 | (BAE65_RS12900 or BAE65_RS21665) or (WP_000656051.1 or BAE65_RS15490 or BAE65_RS21665 or WP_001206184.1 or BAE65_RS12900) | -
acetyl-CoA C-acyltransferase (hexanoyl-CoA) (r) | Acetyl-CoA + Hexanoyl-CoA (n-C6:0CoA) <=> 3-Oxooctanoyl-CoA + CoA | cytosol | 2.3.1.16 | BAE65_RS21665 or BAE65_RS12900 | -
acetyl-CoA C-acyltransferase (octanoyl-CoA) (r) | Acetyl-CoA + Octanoyl-CoA (n-C8:0CoA) <=> 3-Oxodecanoyl-CoA + CoA | cytosol | 2.3.1.16 | BAE65_RS21665 or BAE65_RS12900 | -
acetyl-CoA C-acyltransferase (decanoyl-CoA) (r) | Acetyl-CoA + Decanoyl-CoA (n-C10:0CoA) <=> 3-Oxododecanoyl-CoA + CoA | cytosol | 2.3.1.16 | BAE65_RS12900 or BAE65_RS21665 | -
acetyl-CoA C-acyltransferase (dodecanoyl-CoA) (r) | Acetyl-CoA + Dodecanoyl-CoA (n-C12:0CoA) <=> 3-Oxotetradecanoyl-CoA + CoA | cytosol | 2.3.1.16 | BAE65_RS21665 or BAE65_RS12900 | -
acetyl-CoA C-acyltransferase (tetradecanoyl-CoA) (r) | Acetyl-CoA + Tetradecanoyl-CoA (n-C14:0CoA) <=> 3-oxopalmitoyl-CoA(4-) + CoA | cytosol | 2.3.1.16 | BAE65_RS21665 or BAE65_RS12900 | -
O-Acylcarnitine acylhydrolase | H2O + O-Acylcarnitine <=> R total + L-Carnitine + H+ | cytosol | - | WP_000815435.1 or BAE65_RS02655 | -
crotonobetainyl-CoA: carnitine CoA transferase | L-Carnitine + crotonobetainyl-CoA <=> L-Carnitinyl-CoA + crotonobetaine | cytosol | 2.8.3.21 | BAE65_RS25125 | -
Butyrobetainyl-CoA conversion to crotonobetainyl-CoA | gamma-butyrobetainyl-CoA + NAD+ <=> crotonobetainyl-CoA + H+ + NADH | cytosol | - | - | -
Acylcoa Hydrolase, Cis, Cis-11, 14-Eicosadienoyl Coenzyme A | cis,cis-11,14-eicosadienoyl-CoA + H2O => CoA + Cis,Cis-11,14-Eicosadienoic Acid + H+ | cytosol | - | BAE65_RS00680 or BAE65_RS11985 | -
(13Z,16Z)-Docosadi-13,16-enoyl-CoA hydrolase | (13Z,16Z)-Docosadi-13,16-enoyl-CoA + H2O <=> CoA + 13,16-Docosadienoic acid + 2 H+ | cytosol | - | BAE65_RS00680 or BAE65_RS11985 | -
fatty-acyl-ACP hydrolase | H2O + Octanoyl-ACP (n-C8:0ACP) => acyl carrier protein + H+ + octanoate (n-C8:0) | cytosol | 3.1.2.21 | BAE65_RS11985 or BAE65_RS00680 | -
Acetyl Coenzyme A Acp Transacylase | acyl carrier protein + Acetyl-CoA <=> Acetyl-ACP + CoA | cytosol | 2.3.1.38 | BAE65_RS05505 and BAE65_RS05525 | -
fatty-acyl-ACP hydrolase | Decanoyl-ACP (n-C10:0ACP) + H2O <=> acyl carrier protein + caprate + H+ | cytosol | - | BAE65_RS11985 or BAE65_RS00680 | -
Malonyl Coenzyme A-Acp Transacylase | acyl carrier protein + Malonyl-CoA <=> CoA + Malonyl-[acyl-carrier protein] | cytosol | 2.3.1.85 | BAE65_RS05510 or WP_000191371.1 | -
(3S)-3-Hydroxyacyl-CoA:NAD+ oxidoreductase | (S)-3-Hydroxyacyl-CoA + NAD+ <=> 3-Oxoacyl-CoA + H+ + NADH | cytosol | - | BAE65_RS21670 or BAE65_RS12895 | -
Palmitoyl Coenzyme A Hydrolase | clupanodonyl CoA + H2O => clupanodonic acid + CoA + H+ | cytosol | 3.1.2.2 | BAE65_RS11985 or BAE65_RS00680 | -
Palmitoyl Coenzyme A Hydrolase | 11Z,14Z,17Z-Eicosatrienoyl Coenzyme A + H2O => 11,14,17-Eicosatrienoic acid + CoA + H+ | cytosol | 3.1.2.2 | BAE65_RS00680 or BAE65_RS11985 | -
Palmitoyl Coenzyme A Hydrolase | adrenyl coenzyme A + H2O => adrenic acid + CoA + H+ | cytosol | 3.1.2.2 | BAE65_RS11985 or BAE65_RS00680 | -
Palmitoyl-CoA:retinol O-acyltransferase | O2 + Palmitoyl-CoA (n-C16:0CoA) + All-trans-Retinol => Retinyl Palmitate + CoA + H2O | cytosol | - | WP_000086722.1 or BAE65_RS12675 | -
(5-Glutamyl)-Peptide:Amino-Acid 5-Glutamyltransferase Arachidonic Acid Metabolism | H2O + leukotriene C4(2-) <=> L-glutamate + Leukotriene D4 | cytosol | 3.4.19.14 | WP_000568407.1 or WP_000513775.1 | -

Genes: BAE65_RS12900, BAE65_RS21665, WP_000656051.1, BAE65_RS15490, WP_001206184.1, WP_000815435.1, BAE65_RS02655, BAE65_RS05505, BAE65_RS05525, BAE65_RS00680, BAE65_RS11985, BAE65_RS25125, BAE65_RS21670, BAE65_RS12895, BAE65_RS05510, WP_000191371.1, WP_000086722.1, BAE65_RS12675, WP_000568407.1, WP_000513775.1

Subsystem: Fatty acid oxidation